One subsystem of 374931.10 (emmamglass/PATHGENN), a genome-scale metabolic model of Haemophilus influenzae PittGG: 20 reactions and 3 genes.
The model file names no subsystems; reactions are grouped by the subsystem or pathway that their identifiers have in BiGG, VMH, KEGG or MetaCyc, so a group may be only a fragment of its pathway.
Identifiers like hiq:CGSHiGG_03130 are KEGG genes, often of other species, which seem to stand in for this genome's matching genes.

- 2,3-Epoxyaflatoxin B1 + GSH <-> Aflatoxin B1exo-8,9-epoxide-GSH in the cytosol. glutathione-S-transferase (EC 2.5.1.18), encoded by hiq:CGSHiGG_03130 or cmp:Cha6605_2176.
- 2,2-Dichlorooxirane + GSH <-> 2-(S-Glutathionyl)acetyl chloride + H+ + Cl- in the cytosol. 1,1-Dichloroethylene-Epoxide:Glutathione S-(Chloroepoxyethyl)Transferase [2-(S-Glutathionyl)Acetyl-Chloride-Forming] (EC 2.5.1.18), encoded by hiq:CGSHiGG_03130 or cmp:Cha6605_2176.
- TCE + GSH <-> DCVG + H+ + Cl- in the cytosol. Trichloroethene:Glutathione S-(1,2-Dichlorovinyl)Transferase (EC 2.5.1.18), encoded by hiq:CGSHiGG_03130 or cmp:Cha6605_2176.
- GSH + 2-(S-Glutathionyl)acetyl chloride <-> 2-(S-Glutathionyl)acetyl glutathione + H+ + Cl- in the cytosol. 2-(S-Glutathionyl)Acetyl-Chloride:Glutathione 2-(S-Glutathionyl)Acetyltransferase (EC 2.5.1.18), encoded by hiq:CGSHiGG_03130 or cmp:Cha6605_2176.
- Chloroacetyl chloride + GSH <-> S-(2-Chloroacetyl)glutathione + H+ + Cl- in the cytosol. Chloroacetyl-Chloride:Glutathione S-Chloroacetyltransferase (EC 2.5.1.18), encoded by hiq:CGSHiGG_03130 or cmp:Cha6605_2176.
- 1-Nitronaphthalene-5,6-oxide + GSH <-> 1-Nitro-5-hydroxy-6-glutathionyl-5,6-dihydronaphthalene in the cytosol. 1-Nitro-5-Hydroxy-6-Glutathionyl-5,6-Dihydronaphthalene Glutathione-Lyase (Epoxide-Forming) (EC 2.5.1.18), encoded by hiq:CGSHiGG_03130 or cmp:Cha6605_2176.
- 1-Nitronaphthalene-7,8-oxide + GSH <-> 1-Nitro-7-hydroxy-8-glutathionyl-7,8-dihydronaphthalene in the cytosol. 1-Nitro-7-Hydroxy-8-Glutathionyl-7,8-Dihydronaphthalene Glutathione-Lyase (Epoxide-Forming) (EC 2.5.1.18), encoded by hiq:CGSHiGG_03130 or cmp:Cha6605_2176.
- Bromobenzene-2,3-oxide + GSH <-> 2,3-Dihydro-2-S-glutathionyl-3-hydroxy bromobenzene in the cytosol. 2,3-Dihydro-2-S-Glutathionyl-3-Hydroxy Bromobenzene Glutathione-Lyase (Epoxide-Forming) (EC 2.5.1.18), encoded by hiq:CGSHiGG_03130 or cmp:Cha6605_2176.
- Benzo[a]pyrene-cis-7,8-dihydrodiol + GSH <-> 7,8-Dihydro-7-hydroxy-8-S-glutathionyl-benzo[a]pyrene + H2O in the cytosol. 7,8-dihydro-7-hydroxy-8-S-glutathionyl-benzo[a]pyrene hydrolase (EC 2.5.1.18), encoded by hiq:CGSHiGG_03130 or cmp:Cha6605_2176.
- (1S,2R)-Naphthalene epoxide + GSH <-> (1S)-Hydroxy-(2S)-glutathionyl-1,2-dihydronaphthalene in the cytosol. (1S)-Hydroxy-(2S)-Glutathionyl-1,2-Dihydronaphthalene Glutathione-Lyase (Epoxide-Forming) (EC 2.5.1.18), encoded by hiq:CGSHiGG_03130 or cmp:Cha6605_2176.
- 2,2-Dichloroacetaldehyde + GSH <-> S-(2,2-Dichloro-1-hydroxy)ethyl glutathione in the cytosol. S-(2,2-Dichloro-1-Hydroxy)Ethyl-Glutathione 2,2-Dichloroacetaldehyde-Lyase (Glutathione-Forming) (EC 2.5.1.18), encoded by hiq:CGSHiGG_03130 or cmp:Cha6605_2176.
- Benzo[a]pyrene-4,5-oxide + GSH <-> 4,5-Dihydro-4-hydroxy-5-S-glutathionyl-benzo[a]pyrene in the cytosol. 4,5-Dihydro-4-Hydroxy-5-S-Glutathionyl-Benzo[A]Pyrene Glutathione-Lyase (Epoxide-Forming) (EC 2.5.1.18), encoded by hiq:CGSHiGG_03130 or cmp:Cha6605_2176.
- 2-Bromoacetaldehyde + GSH <-> HBr + S-(Formylmethyl)glutathione + H+ in the cytosol. 2-Bromoacetaldehyde:Glutathione S-(Formylmethyl)Transferase (EC 2.5.1.18), encoded by hiq:CGSHiGG_03130 or cmp:Cha6605_2176.
- 1,2-Dibromoethane + GSH <-> Glutathione episulfonium ion + H+ + 2 HBr in the cytosol. 1,2-Dibromoethane:Glutathione Ethylenetransferase (EC 2.5.1.18), encoded by hiq:CGSHiGG_03130 or cmp:Cha6605_2176.
- GSH + (1S,2R)-Naphthalene epoxide <-> (1R)-Glutathionyl-(2R)-hydroxy-1,2-dihydronaphthalene in the cytosol. (1R)-Glutathionyl-(2R)-Hydroxy-1,2-Dihydronaphthalene Glutathione-Lyase (Epoxide-Forming) (EC 2.5.1.18), encoded by hiq:CGSHiGG_03130 or cmp:Cha6605_2176.
- Bromobenzene-3,4-oxide + GSH <-> 3,4-Dihydro-3-hydroxy-4-S-glutathionyl bromobenzene in the cytosol. 3,4-Dihydro-3-Hydroxy-4-S-Glutathionyl Bromobenzene Glutathione-Lyase (Epoxide-Forming) (EC 2.5.1.18), encoded by hiq:CGSHiGG_03130 or cmp:Cha6605_2176.
- GSH + 1-Nitronaphthalene-5,6-oxide <-> 1-Nitro-5-glutathionyl-6-hydroxy-5,6-dihydronaphthalene in the cytosol. 1-Nitro-5-Glutathionyl-6-Hydroxy-5,6-Dihydronaphthalene Glutathione-Lyase (Epoxide-Forming) (EC 2.5.1.18), encoded by hiq:CGSHiGG_03130 or cmp:Cha6605_2176.
- (1R,2S)-Naphthalene epoxide + GSH <-> (1R)-Hydroxy-(2R)-glutathionyl-1,2-dihydronaphthalene in the cytosol. (1R)-Hydroxy-(2R)-Glutathionyl-1,2-Dihydronaphthalene Glutathione-Lyase (Epoxide-Forming) (EC 2.5.1.18), encoded by hiq:CGSHiGG_03130 or cmp:Cha6605_2176.
- GSH + 1-Nitronaphthalene-7,8-oxide <-> 1-Nitro-7-glutathionyl-8-hydroxy-7,8-dihydronaphthalene in the cytosol. 1-Nitro-7-Glutathionyl-8-Hydroxy-7,8-Dihydronaphthalene Glutathione-Lyase (Epoxide-Forming) (EC 2.5.1.18), encoded by hiq:CGSHiGG_03130 or cmp:Cha6605_2176.
- Chloral hydrate + NADH + H+ <-> Trichloroethanol + H2O + NAD in the cytosol. Trichloroethanol:NAD+ oxidoreductase (EC 1.1.1.1), encoded by hiq:CGSHiGG_03525.

Genes: hiq:CGSHiGG_03130, cmp:Cha6605_2176, hiq:CGSHiGG_03525

Subsystem: Metabolism of xenobiotics by cytochrome P450